A KEGG organism pathway
Organism: Georgenia yuyongxinii (Prokaryotes > Bacteria > Actinomycetota > Georgenia)
Genes are placed on KEGG's reference pathway by orthology. The organism may not use every step.

## Reaction sequence 1
Step 1: UMP <=> UDP. ATP + UMP <=> ADP + UDP (R00158, EC 2.7.4.22). Catalysed by uridylate kinase: FE374_06165.
Step 2: UDP <=> UTP. ATP + UDP <=> ADP + UTP (R00156, EC 2.7.4.6). Catalysed by nucleoside-diphosphate kinase: FE374_06005.
Step 3: UTP => CTP. ATP + UTP + Ammonia <=> ADP + Orthophosphate + CTP (R00571, EC 6.3.4.2). Catalysed by CTP synthase: FE374_06955. Alternatively: ATP + UTP + L-Glutamine + H2O <=> ADP + Orthophosphate + CTP + L-Glutamate (R00573, EC 6.3.4.2). Catalysed by CTP synthase: FE374_06955.
Step 4: CTP <=> CDP. ATP + CDP <=> ADP + CTP (R00570, EC 2.7.4.6). Catalysed by nucleoside-diphosphate kinase: FE374_06005.

## Reaction sequence 2
Step 1: L-Valine <=> 3-Methyl-2-oxobutanoic acid. L-Valine + 2-Oxoglutarate <=> 3-Methyl-2-oxobutanoic acid + L-Glutamate (R01214, EC 2.6.1.42). Catalysed by branched-chain amino acid aminotransferase: FE374_08740, FE374_12640, FE374_14775.
Step 2: 3-Methyl-2-oxobutanoic acid => 2-Dehydropantoate. 5,10-Methylenetetrahydrofolate + 3-Methyl-2-oxobutanoic acid + H2O <=> Tetrahydrofolate + 2-Dehydropantoate (R01226, EC 2.1.2.11). Catalysed by 3-methyl-2-oxobutanoate hydroxymethyltransferase: panB (FE374_09555).
Step 3: 2-Dehydropantoate => (R)-Pantoate. (R)-Pantoate + NADP+ <=> 2-Dehydropantoate + NADPH + H+ (R02472, EC 1.1.1.169). Catalysed by 2-dehydropantoate 2-reductase: FE374_16025.
Step 4: New starting compound: L-Aspartate => beta-Alanine. L-Aspartate <=> beta-Alanine + CO2 (R00489, EC 4.1.1.11). Catalysed by aspartate 1-decarboxylase: FE374_16470.
Step 5: (R)-Pantoate + beta-Alanine => Pantothenate. ATP + (R)-Pantoate + beta-Alanine <=> AMP + Diphosphate + Pantothenate (R02473, EC 6.3.2.1). Catalysed by pantoate--beta-alanine ligase: FE374_16475.

## Reaction sequence 3
Step 1: Pantothenate => D-4'-Phosphopantothenate. ATP + Pantothenate <=> ADP + D-4'-Phosphopantothenate (R03018, EC 2.7.1.33). Catalysed by type I pantothenate kinase: FE374_15585.
Step 2: D-4'-Phosphopantothenate => (R)-4'-Phosphopantothenoyl-L-cysteine. CTP + D-4'-Phosphopantothenate + L-Cysteine <=> CMP + Diphosphate + (R)-4'-Phosphopantothenoyl-L-cysteine (R04231, EC 6.3.2.5). Catalysed by phosphopantothenoylcysteine decarboxylase / phosphopantothenate---cysteine ligase: coaBC (FE374_09915).
Step 3: (R)-4'-Phosphopantothenoyl-L-cysteine => Pantetheine 4'-phosphate. (R)-4'-Phosphopantothenoyl-L-cysteine <=> Pantetheine 4'-phosphate + CO2 (R03269, EC 4.1.1.36). Catalysed by phosphopantothenoylcysteine decarboxylase / phosphopantothenate---cysteine ligase: coaBC.
Step 4: Pantetheine 4'-phosphate => Dephospho-CoA. ATP + Pantetheine 4'-phosphate <=> Diphosphate + Dephospho-CoA (R03035, EC 2.7.7.3). Catalysed by pantetheine-phosphate adenylyltransferase: coaD (FE374_12235).
Step 5: Dephospho-CoA => CoA. ATP + Dephospho-CoA <=> ADP + CoA (R00130, EC 2.7.1.24). Catalysed by dephospho-CoA kinase: FE374_07600.

## Reaction sequence 4
Step 1: IMP => N6-(1,2-Dicarboxyethyl)-AMP. GTP + IMP + L-Aspartate <=> GDP + Orthophosphate + N6-(1,2-Dicarboxyethyl)-AMP (R01135, EC 6.3.4.4). Catalysed by adenylosuccinate synthase: FE374_17215.
Step 2: N6-(1,2-Dicarboxyethyl)-AMP => AMP. N6-(1,2-Dicarboxyethyl)-AMP <=> Fumarate + AMP (R01083, EC 4.3.2.2). Catalysed by adenylosuccinate lyase: purB (FE374_18050).
Step 3: AMP => ADP. ATP + AMP <=> 2 ADP (R00127, EC 2.7.4.3). Catalysed by adenylate kinase: FE374_15740.
Step 4: ADP => ATP. ATP + NDP <=> ADP + Nucleoside triphosphate (R00331, EC 2.7.4.6). Catalysed by nucleoside-diphosphate kinase: FE374_06005.

## Reaction sequence 5
Step 1: Octanoyl-[acp] => [Lipoyl-carrier protein E2]-N6-octanoyl-L-lysine. Octanoyl-[acp] + Lipoyl-carrier protein E2 <=> [Lipoyl-carrier protein E2]-N6-octanoyl-L-lysine + Acyl-carrier protein (R12427, EC 2.3.1.181). Catalysed by lipoyl(octanoyl) transferase: lipB (FE374_09620).
Step 2: [Lipoyl-carrier protein E2]-N6-octanoyl-L-lysine => Enzyme N6-(dihydrolipoyl)lysine. [Lipoyl-carrier protein E2]-N6-octanoyl-L-lysine + [Fe-S] cluster scaffold protein carrying a [4Fe-4S]2+ cluster + 2 S-Adenosyl-L-methionine + 2 Reduced [2Fe-2S] ferredoxin + 8 H+ <=> Enzyme N6-(dihydrolipoyl)lysine + [Fe-S] cluster scaffold protein + 2 Hydrogen sulfide + 4 Fe2+ + 2 L-Methionine + 2 5'-Deoxyadenosine + 2 Oxidized [2Fe-2S] ferredoxin (R12423, EC 2.8.1.8). Catalysed by lipoyl synthase: lipA (FE374_09615).
Step 3: From the substrate of step 1: Octanoyl-[acp] => [Glycine cleavage system H]-N6-octanoyl-L-lysine. Octanoyl-[acp] + Glycine cleavage system H <=> [Glycine cleavage system H]-N6-octanoyl-L-lysine + Acyl-carrier protein (R12428, EC 2.3.1.181). Catalysed by lipoyl(octanoyl) transferase: lipB.
Step 4: [Glycine cleavage system H]-N6-octanoyl-L-lysine => Dihydrolipoylprotein. [Glycine cleavage system H]-N6-octanoyl-L-lysine + [Fe-S] cluster scaffold protein carrying a [4Fe-4S]2+ cluster + 2 S-Adenosyl-L-methionine + 2 Reduced [2Fe-2S] ferredoxin + 8 H+ <=> Dihydrolipoylprotein + [Fe-S] cluster scaffold protein + 2 Hydrogen sulfide + 4 Fe2+ + 2 L-Methionine + 2 5'-Deoxyadenosine + 2 Oxidized [2Fe-2S] ferredoxin (R12424, EC 2.8.1.8). Catalysed by lipoyl synthase: lipA.

## Reaction sequence 6 (genes listed for only part of it)
Step 1: L-Glutamate => L-Glutamyl-tRNA(Glu). tRNA(Glu) + L-Glutamate + ATP <=> L-Glutamyl-tRNA(Glu) + Diphosphate + AMP (R05578, EC 6.1.1.17). Catalysed by glutamyl-tRNA synthetase: FE374_12505.
Step 2: L-Glutamyl-tRNA(Glu) => (S)-4-Amino-5-oxopentanoate. L-Glutamyl-tRNA(Glu) + NADPH + H+ <=> (S)-4-Amino-5-oxopentanoate + tRNA(Glu) + NADP+ (R04109, EC 1.2.1.70). Catalysed by glutamyl-tRNA reductase: FE374_17995.
Step 3: (S)-4-Amino-5-oxopentanoate => 5-Aminolevulinate. 5-Aminolevulinate <=> (S)-4-Amino-5-oxopentanoate (R02272, EC 5.4.3.8). Catalysed by glutamate-1-semialdehyde 2,1-aminomutase: FE374_10745, hemL (FE374_18025).
Step 4: 5-Aminolevulinate => Porphobilinogen. 2 5-Aminolevulinate <=> Porphobilinogen + 2 H2O (R00036, EC 4.2.1.24). Catalysed by porphobilinogen synthase: hemB (FE374_18020).
Step 5: Porphobilinogen => Hydroxymethylbilane. 4 Porphobilinogen + H2O <=> Hydroxymethylbilane + 4 Ammonia (R00084, EC 2.5.1.61). Catalysed by hydroxymethylbilane synthase: hemC (FE374_18010).
Step 6: Hydroxymethylbilane => Uroporphyrinogen III. Reaction R03165. No gene is listed for this step.
Step 7: Uroporphyrinogen III => Coproporphyrinogen III. Uroporphyrinogen III <=> Coproporphyrinogen III + 4 CO2 (R03197, EC 4.1.1.37). Catalysed by uroporphyrinogen decarboxylase: hemE (FE374_18000).
Step 8: Coproporphyrinogen III => Protoporphyrinogen IX. Reaction R03220 or R06895. No gene is listed for this step.
Step 9: Protoporphyrinogen IX => Protoporphyrin. Protoporphyrinogen IX + 3 Oxygen <=> Protoporphyrin + 3 Hydrogen peroxide (R03222, EC 1.3.3.4). Catalysed by protoporphyrinogen/coproporphyrinogen III oxidase: FE374_18005. Alternatively: Protoporphyrinogen IX + 3 Quinone <=> Protoporphyrin + 3 Hydroquinone (R09489, EC 1.3.5.3). Catalysed by menaquinone-dependent protoporphyrinogen oxidase: FE374_06815.
Step 10: Protoporphyrin => Heme. Protoporphyrin + Fe2+ <=> Heme + 2 H+ (R00310, EC 4.98.1.1). Catalysed by protoporphyrin/coproporphyrin ferrochelatase: FE374_17990.

## Reaction sequence 7 (genes listed for only part of it)
Step 1: L-Glutamyl-tRNA(Glu) => (S)-4-Amino-5-oxopentanoate. Reaction R04109 (FE374_17995), as in step 2 of reaction sequence 6.
Step 2: (S)-4-Amino-5-oxopentanoate => 5-Aminolevulinate. Reaction R02272 (FE374_10745, hemL), as in step 3 of reaction sequence 6.
Step 3: 5-Aminolevulinate => Porphobilinogen. Reaction R00036 (hemB), as in step 4 of reaction sequence 6.
Step 4: Porphobilinogen => Hydroxymethylbilane. Reaction R00084 (hemC), as in step 5 of reaction sequence 6.
Step 5: Hydroxymethylbilane => Uroporphyrinogen III. Reaction R03165. No gene is listed for this step.
Step 6: Uroporphyrinogen III => Coproporphyrinogen III. Reaction R03197 (hemE), as in step 7 of reaction sequence 6.
Step 7: Coproporphyrinogen III => Coproporphyrin III. Coproporphyrinogen III + 3 Oxygen <=> Coproporphyrin III + 3 Hydrogen peroxide (R04178, EC 1.3.3.15). Catalysed by protoporphyrinogen/coproporphyrinogen III oxidase: FE374_18005.
Step 8: Coproporphyrin III => Fe-coproporphyrin III. Fe-coproporphyrin III + 2 H+ <=> Coproporphyrin III + Fe2+ (R11329, EC 4.99.1.9). Catalysed by protoporphyrin/coproporphyrin ferrochelatase: FE374_17990.
Step 9: Fe-coproporphyrin III => Heme. Fe-coproporphyrin III + 2 Hydrogen peroxide <=> Heme + 2 CO2 + 4 H2O (R11522, EC 1.3.98.5). Catalysed by hydrogen peroxide-dependent heme synthase: FE374_17985.

## Reaction sequence 8 (genes listed for only part of it)
Step 1: Chorismate <=> Isochorismate (R01717, EC 5.4.4.2). Catalysed by menaquinone-specific isochorismate synthase: FE374_16205.
Step 2: Isochorismate => 2-Succinyl-5-enolpyruvyl-6-hydroxy-3-cyclohexene-1-carboxylate. Isochorismate + 2-Oxoglutarate <=> 2-Succinyl-5-enolpyruvyl-6-hydroxy-3-cyclohexene-1-carboxylate + CO2 (R08165, EC 2.2.1.9). Catalysed by 2-succinyl-5-enolpyruvyl-6-hydroxy-3-cyclohexene-1-carboxylate synthase: menD (FE374_16215).
Step 3: 2-Succinyl-5-enolpyruvyl-6-hydroxy-3-cyclohexene-1-carboxylate => (1R,6R)-6-Hydroxy-2-succinylcyclohexa-2,4-diene-1-carboxylate. Reaction R08166. No gene is listed for this step.
Step 4: (1R,6R)-6-Hydroxy-2-succinylcyclohexa-2,4-diene-1-carboxylate => 2-Succinylbenzoate. 2-Succinylbenzoate + H2O <=> (1R,6R)-6-Hydroxy-2-succinylcyclohexa-2,4-diene-1-carboxylate (R04031, EC 4.2.1.113). Catalysed by o-succinylbenzoate synthase: FE374_16220.
Step 5: 2-Succinylbenzoate => 2-Succinylbenzoyl-CoA. ATP + 2-Succinylbenzoate + CoA <=> AMP + Diphosphate + 2-Succinylbenzoyl-CoA (R04030, EC 6.2.1.26). Catalysed by o-succinylbenzoate---CoA ligase: FE374_16250.
Step 6: 2-Succinylbenzoyl-CoA => 1,4-Dihydroxy-2-naphthoyl-CoA. 2-Succinylbenzoyl-CoA <=> 1,4-Dihydroxy-2-naphthoyl-CoA + H2O (R07263, EC 4.1.3.36). Catalysed by naphthoate synthase: FE374_16240.
Step 7: 1,4-Dihydroxy-2-naphthoyl-CoA => 1,4-Dihydroxy-2-naphthoate. Reaction R07262. No gene is listed for this step.
Step 8: 1,4-Dihydroxy-2-naphthoate + all-trans-Polyprenyl diphosphate => Demethylmenaquinol. all-trans-Polyprenyl diphosphate + 1,4-Dihydroxy-2-naphthoate <=> Demethylmenaquinol + Diphosphate + CO2 (R10757, EC 2.5.1.74). Catalysed by 1,4-dihydroxy-2-naphthoate polyprenyltransferase: FE374_16255.
Step 9: Demethylmenaquinol => Menaquinol. Demethylmenaquinol + S-Adenosyl-L-methionine <=> Menaquinol + S-Adenosyl-L-homocysteine (R09736, EC 2.1.1.163). Catalysed by demethylmenaquinone methyltransferase / 2-methoxy-6-polyprenyl-1,4-benzoquinol methylase: FE374_16200.

## Reaction sequence 9
Step 1: L-Glutamine => Carbamoyl phosphate. 2 ATP + L-Glutamine + HCO3- + H2O <=> 2 ADP + Orthophosphate + L-Glutamate + Carbamoyl phosphate (R00575, EC 6.3.5.5). Catalysed by carbamoyl-phosphate synthase large subunit: carB (FE374_09945); carbamoyl-phosphate synthase small subunit: carA (FE374_09950).
Step 2: Carbamoyl phosphate => N-Carbamoyl-L-aspartate. Carbamoyl phosphate + L-Aspartate <=> Orthophosphate + N-Carbamoyl-L-aspartate (R01397, EC 2.1.3.2). Catalysed by aspartate carbamoyltransferase catalytic subunit: FE374_09960.
Step 3: N-Carbamoyl-L-aspartate => (S)-Dihydroorotate. (S)-Dihydroorotate + H2O <=> N-Carbamoyl-L-aspartate (R01993, EC 3.5.2.3). Catalysed by dihydroorotase: FE374_09955.
Step 4: (S)-Dihydroorotate => Orotate. (S)-Dihydroorotate + Quinone <=> Orotate + Hydroquinone (R01868, EC 1.3.5.2). Catalysed by dihydroorotate dehydrogenase: FE374_08315.
Step 5: Orotate + 5-Phospho-alpha-D-ribose 1-diphosphate => Orotidine 5'-phosphate. Orotidine 5'-phosphate + Diphosphate <=> Orotate + 5-Phospho-alpha-D-ribose 1-diphosphate (R01870, EC 2.4.2.10). Catalysed by orotate phosphoribosyltransferase: FE374_17255.
Step 6: Orotidine 5'-phosphate => UMP. Orotidine 5'-phosphate <=> UMP + CO2 (R00965, EC 4.1.1.23). Catalysed by orotidine-5'-phosphate decarboxylase: pyrF (FE374_09940).

## Reaction sequence 10 (genes listed for only part of it)
Step 1: Tetrahydrofolate => 5,10-Methylenetetrahydrofolate. 5,10-Methylenetetrahydrofolate + Glycine + H2O <=> Tetrahydrofolate + L-Serine (R00945, EC 2.1.2.1). Catalysed by glycine hydroxymethyltransferase: FE374_15190.
Step 2: 5,10-Methylenetetrahydrofolate <=> 5,10-Methenyltetrahydrofolate. 5,10-Methylenetetrahydrofolate + NADP+ <=> 5,10-Methenyltetrahydrofolate + NADPH (R01220, EC 1.5.1.5). Catalysed by methylenetetrahydrofolate dehydrogenase (NADP+) / methenyltetrahydrofolate cyclohydrolase: FE374_15185.
Step 3: 5,10-Methenyltetrahydrofolate <=> 10-Formyltetrahydrofolate. 5,10-Methenyltetrahydrofolate + H2O <=> 10-Formyltetrahydrofolate + H+ (R01655, EC 3.5.4.9). Catalysed by methylenetetrahydrofolate dehydrogenase (NADP+) / methenyltetrahydrofolate cyclohydrolase: FE374_15185.
Step 4: 10-Formyltetrahydrofolate => Tetrahydrofolate. Reaction R00943. No gene is listed for this step.

## Further reactions
- Malonyl-[acp] methyl ester => 3-Ketoglutaryl-[acp] methyl ester. Malonyl-[acp] methyl ester + Malonyl-[acyl-carrier protein] <=> 3-Ketoglutaryl-[acp] methyl ester + CO2 + Acyl-carrier protein (R10115, EC 2.3.1.179). Catalysed by 3-oxoacyl-[acyl-carrier-protein] synthase II: FE374_09455, FE374_13135.
- 3-Ketoglutaryl-[acp] methyl ester => 3-Hydroxyglutaryl-[acp] methyl ester. 3-Ketoglutaryl-[acp] methyl ester + NADPH + H+ <=> 3-Hydroxyglutaryl-[acp] methyl ester + NADP+ (R10116, EC 1.1.1.100). Catalysed by 3-oxoacyl-[acyl-carrier protein] reductase: FE374_17060.
- Glutaryl-[acp] methyl ester => 3-Ketopimeloyl-[acp] methyl ester. Glutaryl-[acp] methyl ester + Malonyl-[acyl-carrier protein] <=> 3-Ketopimeloyl-[acp] methyl ester + CO2 + Acyl-carrier protein (R10119, EC 2.3.1.179). Catalysed by 3-oxoacyl-[acyl-carrier-protein] synthase II: FE374_09455, FE374_13135.
- 3-Ketopimeloyl-[acp] methyl ester => 3-Hydroxypimeloyl-[acp] methyl ester. 3-Ketopimeloyl-[acp] methyl ester + NADPH + H+ <=> 3-Hydroxypimeloyl-[acp] methyl ester + NADP+ (R10120, EC 1.1.1.100). Catalysed by 3-oxoacyl-[acyl-carrier protein] reductase: FE374_17060.
- GTP => 2,5-Diamino-6-(5-phospho-D-ribosylamino)pyrimidin-4(3H)-one. GTP + 4 H2O <=> Formate + 2,5-Diamino-6-(5-phospho-D-ribosylamino)pyrimidin-4(3H)-one + 2 Orthophosphate (R00425, EC 3.5.4.25). Catalysed by 3,4-dihydroxy 2-butanone 4-phosphate synthase / GTP cyclohydrolase II: ribA (FE374_01805).
- D-Ribulose 5-phosphate => L-3,4-Dihydroxybutan-2-one 4-phosphate. D-Ribulose 5-phosphate <=> L-3,4-Dihydroxybutan-2-one 4-phosphate + Formate (R07281, EC 4.1.99.12). Catalysed by 3,4-dihydroxy 2-butanone 4-phosphate synthase / GTP cyclohydrolase II: ribA.
- Riboflavin => FMN. ATP + Riboflavin <=> ADP + FMN (R00549, EC 2.7.1.26). Catalysed by riboflavin kinase / FMN adenylyltransferase: FE374_06265.
- FMN => FAD. ATP + FMN <=> Diphosphate + FAD (R00161, EC 2.7.7.2). Catalysed by riboflavin kinase / FMN adenylyltransferase: FE374_06265.
- Thiamin monophosphate => Thiamin diphosphate. ATP + Thiamin monophosphate <=> ADP + Thiamin diphosphate (R00617, EC 2.7.4.16). Catalysed by thiamine-monophosphate kinase: FE374_12320.
- 2-Methoxy-6-all-trans-polyprenyl-1,4-benzoquinol => 5-Methoxy-2-methyl-3-(all-trans-polyprenyl)benzene-1,4-diol. S-Adenosyl-L-methionine + 2-Methoxy-6-all-trans-polyprenyl-1,4-benzoquinol <=> S-Adenosyl-L-homocysteine + 5-Methoxy-2-methyl-3-(all-trans-polyprenyl)benzene-1,4-diol (R09737, EC 2.1.1.201). Catalysed by demethylmenaquinone methyltransferase / 2-methoxy-6-polyprenyl-1,4-benzoquinol methylase: FE374_16200.
- Cob(II)yrinate a,c diamide => Adenosyl cobyrinate a,c diamide. 2 ATP + 2 Cob(II)yrinate a,c diamide + [Reduced NADPH---hemoprotein reductase] <=> 2 Triphosphate + 2 Adenosyl cobyrinate a,c diamide + [Oxidized NADPH---hemoprotein reductase] (R12184, EC 2.5.1.17). Catalysed by cob(I)alamin adenosyltransferase: FE374_07610, FE374_18665.
- N1-(5-Phospho-alpha-D-ribosyl)-5,6-dimethylbenzimidazole => alpha-Ribazole. N1-(5-Phospho-alpha-D-ribosyl)-5,6-dimethylbenzimidazole + H2O <=> alpha-Ribazole + Orthophosphate (R04594, EC 3.1.3.73). Catalysed by ribonuclease H / adenosylcobalamin/alpha-ribazole phosphatase: FE374_09515.
- Nicotinate D-ribonucleotide => Deamino-NAD+. ATP + Nicotinate D-ribonucleotide <=> Diphosphate + Deamino-NAD+ (R03005, EC 2.7.7.18). Catalysed by nicotinate-nucleotide adenylyltransferase: FE374_11825.
- Deamino-NAD+ => NAD+. ATP + Deamino-NAD+ + L-Glutamine + H2O <=> AMP + Diphosphate + NAD+ + L-Glutamate (R00257, EC 6.3.5.1). Catalysed by NAD+ synthase (glutamine-hydrolysing): FE374_09560.
- D-Fructose 6-phosphate => D-Mannose 6-phosphate. D-Mannose 6-phosphate <=> D-Fructose 6-phosphate (R00772, EC 5.3.1.8). Catalysed by mannose-6-phosphate isomerase: manA (FE374_14085).
- 6-(Hydroxymethyl)-7,8-dihydropterin => Dihydropteroate. 6-(Hydroxymethyl)-7,8-dihydropterin + 4-Aminobenzoate <=> Dihydropteroate + H2O (R03066, EC 2.5.1.15). Catalysed by dihydropteroate synthase: folP (FE374_05680), folP (FE374_16510).
- 6-Hydroxymethyl-7,8-dihydropterin diphosphate => Dihydropteroate. 6-Hydroxymethyl-7,8-dihydropterin diphosphate + 4-Aminobenzoate <=> Diphosphate + Dihydropteroate (R03067, EC 2.5.1.15). Catalysed by dihydropteroate synthase: folP.
- Dihydropteroate => Dihydrofolate. ATP + Dihydropteroate + L-Glutamate <=> ADP + Orthophosphate + Dihydrofolate (R02237, EC 6.3.2.12, 6.3.2.17). Catalysed by dihydrofolate synthase / folylpolyglutamate synthase: FE374_05970.
- Dihydrofolate <=> Tetrahydrofolate. Tetrahydrofolate + NAD+ <=> Dihydrofolate + NADH + H+ (R00936, EC 1.5.1.3). Catalysed by dihydrofolate reductase: FE374_12995.
- Dihydrofolate <=> Tetrahydrofolate. Tetrahydrofolate + NADP+ <=> Dihydrofolate + NADPH + H+ (R00939, EC 1.5.1.3). Catalysed by dihydrofolate reductase: FE374_12995.
- D-Glucose 1-phosphate => UDP-glucose. UTP + D-Glucose 1-phosphate <=> Diphosphate + UDP-glucose (R00289, EC 2.7.7.9). Catalysed by UTP--glucose-1-phosphate uridylyltransferase: FE374_03190, FE374_04825.
- UDP-glucose => UDP-glucuronate. UDP-glucose + H2O + 2 NAD+ <=> UDP-glucuronate + 2 NADH + 2 H+ (R00286, EC 1.1.1.22). Catalysed by UDPglucose 6-dehydrogenase: FE374_04145, FE374_14210.
- beta-D-Glucuronoside => D-Glucuronate. H2O + beta-D-Glucuronoside <=> D-Glucuronate + Alcohol (R01478, EC 3.2.1.31). Catalysed by beta-glucuronidase: uidA (FE374_08985).
- 2-Oxo-3-hydroxy-4-phosphobutanoate <=> O-Phospho-4-hydroxy-L-threonine. O-Phospho-4-hydroxy-L-threonine + 2-Oxoglutarate <=> 2-Oxo-3-hydroxy-4-phosphobutanoate + L-Glutamate (R05085, EC 2.6.1.52). Catalysed by phosphoserine aminotransferase: FE374_03000.
- Pyridoxine phosphate => Pyridoxal phosphate. Pyridoxine phosphate + Oxygen <=> Hydrogen peroxide + Pyridoxal phosphate (R00278, EC 1.4.3.5). Catalysed by pyridoxamine 5'-phosphate oxidase: FE374_10655.
- Thiamin monophosphate => Thiamine. Thiamin monophosphate + H2O <=> Thiamine + Orthophosphate (R02135, EC 3.1.3.1). Catalysed by alkaline phosphatase: FE374_14055.
- (2S)-2-Phospholactate => (2S)-Lactyl-2-diphospho-5'-guanosine. (2S)-2-Phospholactate + GTP <=> (2S)-Lactyl-2-diphospho-5'-guanosine + Diphosphate (R09397, EC 2.7.7.68). Catalysed by 2-phospho-L-lactate/phosphoenolpyruvate guanylyltransferase: cofC (FE374_01135).
- (2S)-Lactyl-2-diphospho-5'-guanosine + 7,8-Didemethyl-8-hydroxy-5-deazariboflavin => Coenzyme F420-0. 7,8-Didemethyl-8-hydroxy-5-deazariboflavin + (2S)-Lactyl-2-diphospho-5'-guanosine <=> Coenzyme F420-0 + GMP (R09398, EC 2.7.8.28). Catalysed by LPPG:FO 2-phospho-L-lactate transferase: FE374_01130.
- GTP => (8S)-3',8-Cyclo-7,8-dihydroguanosine 5'-triphosphate. GTP + S-Adenosyl-L-methionine + Reduced acceptor <=> (8S)-3',8-Cyclo-7,8-dihydroguanosine 5'-triphosphate + 5'-Deoxyadenosine + L-Methionine + Acceptor (R09394, EC 4.1.99.22). Catalysed by GTP 3',8-cyclase: moaA (FE374_11220), moaA (FE374_13565).
- (8S)-3',8-Cyclo-7,8-dihydroguanosine 5'-triphosphate => Precursor Z. (8S)-3',8-Cyclo-7,8-dihydroguanosine 5'-triphosphate + H2O <=> Precursor Z + Diphosphate (R11372, EC 4.6.1.17). Catalysed by cyclic pyranopterin monophosphate synthase: moaC (FE374_01680).
- Adenylated molybdopterin => Molybdoenzyme molybdenum cofactor. Adenylated molybdopterin + Molybdate <=> Molybdoenzyme molybdenum cofactor + AMP + H2O (R09735, EC 2.10.1.1). Catalysed by molybdopterin molybdotransferase: FE374_01685, FE374_03195.
- 3-Aminopropanal => beta-Alanine. 3-Aminopropanal + NAD+ + H2O <=> beta-Alanine + NADH + H+ (R00904, EC 1.2.1.3). Catalysed by aldehyde dehydrogenase (NAD+): FE374_00900, FE374_04930, FE374_14350.
- D-Ribose 5-phosphate + D-Glyceraldehyde 3-phosphate + L-Glutamine => Pyridoxal phosphate. D-Ribose 5-phosphate + D-Glyceraldehyde 3-phosphate + L-Glutamine <=> Pyridoxal phosphate + L-Glutamate + 3 H2O + Orthophosphate (R10089, EC 4.3.3.6). Catalysed by pyridoxal 5'-phosphate synthase pdxS subunit: pdxS (FE374_08825); pyridoxal 5'-phosphate synthase pdxT subunit: pdxT (FE374_08840).
- 7,8-Dihydroneopterin 3'-triphosphate => 7,8-Dihydroneopterin. 7,8-Dihydroneopterin 3'-triphosphate + 3 H2O <=> 7,8-Dihydroneopterin + 3 Orthophosphate (R04620, EC 3.1.3.1). Catalysed by alkaline phosphatase: FE374_14055.
- Chorismate => 4-Amino-4-deoxychorismate. Chorismate + L-Glutamine <=> 4-Amino-4-deoxychorismate + L-Glutamate (R01716, EC 2.6.1.85). Catalysed by para-aminobenzoate synthetase component II: FE374_00085.
- Phylloquinone => Phylloquinol. Phylloquinone + NADH + H+ <=> Phylloquinol + NAD+ (R03816, EC 1.6.5.2). Catalysed by NAD(P)H dehydrogenase (quinone): FE374_11995, FE374_18550.
- Heme => Heme O. Heme + H2O + trans,trans-Farnesyl diphosphate <=> Heme O + Diphosphate (R07411, EC 2.5.1.141). Catalysed by heme o synthase: FE374_07765.
- Heme O => Heme A. Heme O + H2O + 2 Acceptor <=> Heme A + 2 Reduced acceptor (R07412, EC 1.17.99.9). Catalysed by heme a synthase: FE374_06970.
- GTP => 7,8-Dihydroneopterin 3'-triphosphate. GTP + H2O <=> 7,8-Dihydroneopterin 3'-triphosphate + Formate (R00424, EC 3.5.4.16). Catalysed by GTP cyclohydrolase IA: folE (FE374_05690), folE (FE374_16515).
- Menaquinone => Menaquinol. Menaquinone + H+ + NADH <=> Menaquinol + NAD+ (R02964, EC 1.6.5.2). Catalysed by NAD(P)H dehydrogenase (quinone): FE374_11995, FE374_18550.
- NAD+ => NADP+. ATP + NAD+ <=> ADP + NADP+ (R00104, EC 2.7.1.23). Catalysed by NAD+ kinase: FE374_06920.
- Dihydrofolate <=> Folate. Dihydrofolate + NAD+ <=> Folate + NADH + H+ (R02235, EC 1.5.1.3). Catalysed by dihydrofolate reductase: FE374_12995.
- Folate => Tetrahydrofolate. Tetrahydrofolate + 2 NAD+ <=> Folate + 2 NADH + 2 H+ (R00937, EC 1.5.1.3). Catalysed by dihydrofolate reductase: FE374_12995.
- Tetrahydrofolate <=> THF-L-glutamate. ATP + Tetrahydrofolate + L-Glutamate <=> ADP + Orthophosphate + THF-L-glutamate (R00942, EC 6.3.2.17). Catalysed by dihydrofolate synthase / folylpolyglutamate synthase: FE374_05970.
- Folate => Tetrahydrofolate. Tetrahydrofolate + 2 NADP+ <=> Folate + 2 NADPH + 2 H+ (R00940, EC 1.5.1.3). Catalysed by dihydrofolate reductase: FE374_12995.
- Dihydrofolate <=> Folate. Dihydrofolate + NADP+ <=> Folate + NADPH + H+ (R02236, EC 1.5.1.3). Catalysed by dihydrofolate reductase: FE374_12995.
- Enzyme N6-(dihydrolipoyl)lysine <=> Enzyme N6-(lipoyl)lysine. Enzyme N6-(dihydrolipoyl)lysine + NAD+ <=> Enzyme N6-(lipoyl)lysine + NADH + H+ (R07618, EC 1.8.1.4). Catalysed by dihydrolipoyl dehydrogenase: lpdA (FE374_09640), lpdA (FE374_10555).
- Pyridoxal <=> Pyridoxal phosphate. ATP + Pyridoxal <=> ADP + Pyridoxal phosphate (R00174, EC 2.7.1.35). Catalysed by pyridoxine kinase: thiD (FE374_18750).
- L-Methionine => S-Adenosyl-L-methionine. Orthophosphate + Diphosphate + S-Adenosyl-L-methionine <=> ATP + L-Methionine + H2O (R00177, EC 2.5.1.6). Catalysed by S-adenosylmethionine synthetase: FE374_09910.
- Nicotinamide => Nicotinate. Nicotinamide + H2O <=> Nicotinate + Ammonia (R01268, EC 3.5.1.19). Catalysed by nicotinamidase/pyrazinamidase: FE374_03905.
- Nicotinate => Nicotinate D-ribonucleotide. Nicotinate D-ribonucleotide + Diphosphate + ADP + Orthophosphate <=> Nicotinate + 5-Phospho-alpha-D-ribose 1-diphosphate + ATP + H2O + H+ (R01724, EC 6.3.4.21). Catalysed by nicotinate phosphoribosyltransferase: FE374_05385.
- Cob(I)alamin => Cobamide coenzyme. ATP + Cob(I)alamin <=> Triphosphate + Cobamide coenzyme (R01492, EC 2.5.1.17). Catalysed by cob(I)alamin adenosyltransferase: FE374_07610, FE374_18665.
- Pyridoxine <=> Pyridoxine phosphate. ATP + Pyridoxine <=> ADP + Pyridoxine phosphate (R01909, EC 2.7.1.35). Catalysed by pyridoxine kinase: thiD.
- L-Cysteine => [Enzyme]-S-sulfanylcysteine. [Enzyme]-cysteine + L-Cysteine <=> [Enzyme]-S-sulfanylcysteine + L-Alanine (R07460, EC 2.8.1.7). Catalysed by cysteine desulfurase: FE374_13225.
- Octanoic acid => [Lipoyl-carrier protein E2]-N6-octanoyl-L-lysine. ATP + Octanoic acid + Lipoyl-carrier protein E2 <=> [Lipoyl-carrier protein E2]-N6-octanoyl-L-lysine + AMP + Diphosphate (R12429, EC 6.3.1.20). Catalysed by lipoate---protein ligase: FE374_12620.
- 7,8-Dihydrobiopterin => Tetrahydrobiopterin. Tetrahydrobiopterin + NADP+ <=> 7,8-Dihydrobiopterin + NADPH + H+ (R11765, EC 1.5.1.3). Catalysed by dihydrofolate reductase: FE374_12995.
- THF-polyglutamate <=> THF-polyglutamate. ATP + THF-polyglutamate(n) + L-Glutamate <=> ADP + Orthophosphate + THF-polyglutamate(n+1) (R04241, EC 6.3.2.17). Catalysed by dihydrofolate synthase / folylpolyglutamate synthase: FE374_05970.

## Other genes on the map
- folK (FE374_16500): 2-amino-4-hydroxy-6-hydroxymethyldihydropteridine diphosphokinase [K00950; EC 2.7.6.3]

Name of this pathway: Biosynthesis of cofactors - Georgenia yuyongxinii
KEGG pathway gyu01240
Class: Pathway map

## Modules complete in this genome
- Adenine ribonucleotide biosynthesis, IMP => ADP,ATP (M00049)
- Pyrimidine ribonucleotide biosynthesis, UMP => UDP/UTP,CDP/CTP (M00052)
- Pantothenate biosynthesis, valine/L-aspartate => pantothenate (M00119)
- Coenzyme A biosynthesis, pantothenate => CoA (M00120)
- Lipoic acid biosynthesis, plants and bacteria, octanoyl-ACP => dihydrolipoyl-E2/H (M00881)
- Pyridoxal phosphate biosynthesis, R5P + glyceraldehyde-3P + glutamine => pyridoxal-P (M00916)
